One subsystem of 2702.185 (emmamglass/bacterialvaginosis_interactions), a genome-scale metabolic model of Gardnerella vaginalis: 20 reactions and 2 genes.
The model file names no subsystems; reactions are grouped by the subsystem or pathway that their identifiers have in BiGG, VMH, KEGG or MetaCyc, so a group may be only a fragment of its pathway.
Identifiers like gvg:HMPREF0421_20841 are KEGG genes, often of other species, which seem to stand in for this genome's matching genes.

1. Trichloroethanol:NAD+ oxidoreductase, EC 1.1.1.1
   Chloral hydrate + NADH + H+ <-> Trichloroethanol + H2O + NAD  (cytosol)
   Genes: gvg:HMPREF0421_20841

2. glutathione-S-transferase, EC 2.5.1.18
   2,3-Epoxyaflatoxin B1 + GSH <-> Aflatoxin B1exo-8,9-epoxide-GSH  (cytosol)
   Genes: abs:AZOBR_p1130155

3. 1,1-Dichloroethylene-Epoxide:Glutathione S-(Chloroepoxyethyl)Transferase [2-(S-Glutathionyl)Acetyl-Chloride-Forming], EC 2.5.1.18
   2,2-Dichlorooxirane + GSH <-> 2-(S-Glutathionyl)acetyl chloride + Cl- + H+  (cytosol)
   Genes: abs:AZOBR_p1130155

4. Trichloroethene:Glutathione S-(1,2-Dichlorovinyl)Transferase, EC 2.5.1.18
   TCE + GSH <-> DCVG + H+ + Cl-  (cytosol)
   Genes: abs:AZOBR_p1130155

5. 2-(S-Glutathionyl)Acetyl-Chloride:Glutathione 2-(S-Glutathionyl)Acetyltransferase, EC 2.5.1.18
   GSH + 2-(S-Glutathionyl)acetyl chloride <-> 2-(S-Glutathionyl)acetyl glutathione + H+ + Cl-  (cytosol)
   Genes: abs:AZOBR_p1130155

6. Chloroacetyl-Chloride:Glutathione S-Chloroacetyltransferase, EC 2.5.1.18
   Chloroacetyl chloride + GSH <-> S-(2-Chloroacetyl)glutathione + H+ + Cl-  (cytosol)
   Genes: abs:AZOBR_p1130155

7. 1-Nitro-5-Hydroxy-6-Glutathionyl-5,6-Dihydronaphthalene Glutathione-Lyase (Epoxide-Forming), EC 2.5.1.18
   1-Nitronaphthalene-5,6-oxide + GSH <-> 1-Nitro-5-hydroxy-6-glutathionyl-5,6-dihydronaphthalene  (cytosol)
   Genes: abs:AZOBR_p1130155

8. 1-Nitro-7-Hydroxy-8-Glutathionyl-7,8-Dihydronaphthalene Glutathione-Lyase (Epoxide-Forming), EC 2.5.1.18
   1-Nitronaphthalene-7,8-oxide + GSH <-> 1-Nitro-7-hydroxy-8-glutathionyl-7,8-dihydronaphthalene  (cytosol)
   Genes: abs:AZOBR_p1130155

9. 2,3-Dihydro-2-S-Glutathionyl-3-Hydroxy Bromobenzene Glutathione-Lyase (Epoxide-Forming), EC 2.5.1.18
   Bromobenzene-2,3-oxide + GSH <-> 2,3-Dihydro-2-S-glutathionyl-3-hydroxy bromobenzene  (cytosol)
   Genes: abs:AZOBR_p1130155

10. 7,8-dihydro-7-hydroxy-8-S-glutathionyl-benzo[a]pyrene hydrolase, EC 2.5.1.18
   Benzo[a]pyrene-cis-7,8-dihydrodiol + GSH <-> 7,8-Dihydro-7-hydroxy-8-S-glutathionyl-benzo[a]pyrene + H2O  (cytosol)
   Genes: abs:AZOBR_p1130155

11. (1S)-Hydroxy-(2S)-Glutathionyl-1,2-Dihydronaphthalene Glutathione-Lyase (Epoxide-Forming), EC 2.5.1.18
   (1S,2R)-Naphthalene epoxide + GSH <-> (1S)-Hydroxy-(2S)-glutathionyl-1,2-dihydronaphthalene  (cytosol)
   Genes: abs:AZOBR_p1130155

12. S-(2,2-Dichloro-1-Hydroxy)Ethyl-Glutathione 2,2-Dichloroacetaldehyde-Lyase (Glutathione-Forming), EC 2.5.1.18
   2,2-Dichloroacetaldehyde + GSH <-> S-(2,2-Dichloro-1-hydroxy)ethyl glutathione  (cytosol)
   Genes: abs:AZOBR_p1130155

13. 4,5-Dihydro-4-Hydroxy-5-S-Glutathionyl-Benzo[A]Pyrene Glutathione-Lyase (Epoxide-Forming), EC 2.5.1.18
   Benzo[a]pyrene-4,5-oxide + GSH <-> 4,5-Dihydro-4-hydroxy-5-S-glutathionyl-benzo[a]pyrene  (cytosol)
   Genes: abs:AZOBR_p1130155

14. 2-Bromoacetaldehyde:Glutathione S-(Formylmethyl)Transferase, EC 2.5.1.18
   2-Bromoacetaldehyde + GSH <-> HBr + S-(Formylmethyl)glutathione + H+  (cytosol)
   Genes: abs:AZOBR_p1130155

15. 1,2-Dibromoethane:Glutathione Ethylenetransferase, EC 2.5.1.18
   1,2-Dibromoethane + GSH <-> Glutathione episulfonium ion + H+ + 2 HBr  (cytosol)
   Genes: abs:AZOBR_p1130155

16. (1R)-Glutathionyl-(2R)-Hydroxy-1,2-Dihydronaphthalene Glutathione-Lyase (Epoxide-Forming), EC 2.5.1.18
   GSH + (1S,2R)-Naphthalene epoxide <-> (1R)-Glutathionyl-(2R)-hydroxy-1,2-dihydronaphthalene  (cytosol)
   Genes: abs:AZOBR_p1130155

17. 3,4-Dihydro-3-Hydroxy-4-S-Glutathionyl Bromobenzene Glutathione-Lyase (Epoxide-Forming), EC 2.5.1.18
   Bromobenzene-3,4-oxide + GSH <-> 3,4-Dihydro-3-hydroxy-4-S-glutathionyl bromobenzene  (cytosol)
   Genes: abs:AZOBR_p1130155

18. 1-Nitro-5-Glutathionyl-6-Hydroxy-5,6-Dihydronaphthalene Glutathione-Lyase (Epoxide-Forming), EC 2.5.1.18
   GSH + 1-Nitronaphthalene-5,6-oxide <-> 1-Nitro-5-glutathionyl-6-hydroxy-5,6-dihydronaphthalene  (cytosol)
   Genes: abs:AZOBR_p1130155

19. (1R)-Hydroxy-(2R)-Glutathionyl-1,2-Dihydronaphthalene Glutathione-Lyase (Epoxide-Forming), EC 2.5.1.18
   (1R,2S)-Naphthalene epoxide + GSH <-> (1R)-Hydroxy-(2R)-glutathionyl-1,2-dihydronaphthalene  (cytosol)
   Genes: abs:AZOBR_p1130155

20. 1-Nitro-7-Glutathionyl-8-Hydroxy-7,8-Dihydronaphthalene Glutathione-Lyase (Epoxide-Forming), EC 2.5.1.18
   GSH + 1-Nitronaphthalene-7,8-oxide <-> 1-Nitro-7-glutathionyl-8-hydroxy-7,8-dihydronaphthalene  (cytosol)
   Genes: abs:AZOBR_p1130155

Genes: gvg:HMPREF0421_20841, abs:AZOBR_p1130155

Subsystem: Metabolism of xenobiotics by cytochrome P450